Cardiolipin Biosynthesis CL(13:0/21:0/i-24:0/i-24:0) (SMP0195951, PW197644)

Organism: Homo sapiens
Category: Metabolite Pathway / Metabolic

Description
Cardiolipin (CL) is an important component of the inner mitochondrial membrane where it constitutes about 20% of the total lipid composition. It is essential for the optimal function of numerous enzymes that are involved in mitochondrial energy metabolism (Wikipedia). Cardiolipin biosynthesis occurs mainly in the mitochondria, but there also exists an alternative synthesis route for CDP-diacylglycerol that takes place in the endoplasmic reticulum. This second route may supplement this pathway. All membrane-localized enzymes are coloured dark green in the image. First, dihydroxyacetone phosphate (or glycerone phosphate) from glycolysis is used by the cytosolic enzyme glycerol-3-phosphate dehydrogenase [NAD(+)] to synthesize sn-glycerol 3-phosphate. Second, the mitochondrial outer membrane enzyme glycerol-3-phosphate acyltransferase esterifies an acyl-group to the sn-1 position of sn-glycerol 3-phosphate to form 1-acyl-sn-glycerol 3-phosphate (lysophosphatidic acid or LPA). Third, the enzyme 1-acyl-sn-glycerol-3-phosphate acyltransferase converts LPA into phosphatidic acid (PA or 1,2-diacyl-sn-glycerol 3-phosphate) by esterifying an acyl-group to the sn-2 position of the glycerol backbone. PA is then transferred to the inner mitochondrial membrane to continue cardiolipin synthesis. Fourth, magnesium-dependent phosphatidate cytidylyltransferase catalyzes the conversion of PA into CDP-diacylglycerol. Fifth, CDP-diacylglycerol--glycerol-3-phosphate 3-phosphatidyltransferase synthesizes phosphatidylglycerophosphate (PGP). Sixth, phosphatidylglycerophosphatase and protein-tyrosine phosphatase dephosphorylates PGP to form phosphatidylglycerol (PG). Last, cardiolipin synthase catalyzes the synthesis of cardiolipin by transferring a phosphatidyl group from a second CDP-diacylglycerol to PG. It requires a divalent metal cation cofactor.

Proteins
Glycerol-3-phosphate dehydrogenase [NAD(+)], cytoplasmic (GPD1, P21695); 1-Acyl-sn-glycerol-3-phosphate acyltransferase epsilon (AGPAT5, Q9NUQ2); Phosphatidate cytidylyltransferase 2 (CDS2, O95674); CDP-diacylglycerol--glycerol-3-phosphate 3-phosphatidyltransferase, mitochondrial (PGS1, Q32NB8); Phosphatidylglycerophosphatase and protein-tyrosine phosphatase 1 (PTPMT1, Q8WUK0); Cardiolipin synthase (CRLS1, Q9UJA2); Glycerol-3-phosphate acyltransferase

Genes in the diagram
GPAM

Metabolites
CDP-DG(i-24:0/i-24:0); Coenzyme A; Cytidine monophosphate; Cytidine triphosphate; Dihydroxyacetone phosphate; Glycerol 3-phosphate; Heneicosanoyl-CoA; Hydrogen Ion; NAD; NADH; PG(16:0/16:0); Phosphate; Pyrophosphate; Tridecanoyl-CoA; Water

Reactions among these elements
1. Dihydroxyacetone phosphate + NADH => Glycerol 3-phosphate + NAD; catalysed by Glycerol-3-phosphate dehydrogenase [NAD(+)], cytoplasmic (GPD1)

References
PMID 16678169, PMID 21173190, PMID 22409430, PMID 16460752, PMID 24549054, PMID 7772607, PMID 14702039, PMID 17974005